One subsystem of 1008457.3 (emmamglass/ProbioticsAndWomensHealth), a genome-scale metabolic model of Myroides injenensis M09-0166: 4 reactions and 1 gene.
The model file names no subsystems; reactions are grouped by the subsystem or pathway that their identifiers have in BiGG, VMH, KEGG or MetaCyc, so a group may be only a fragment of its pathway.

reaction | equation | compartment | EC | gene rule | PMID
(-)-Limonene,NADPH:oxygen oxidoreductase (6-hydroxylating) | Limonene + NADPH + O2 + H+ → (-)-trans-Carveol + H2O + NADP | cytosol | 1.14.13.48 | ag:AAC25032 | -
Carveol Dehydrogenase | NADP + (-)-trans-Carveol ⇌ Carvol + NADPH + H+ | cytosol | 1.1.1.243 | ag:AAC25032 | -
(-)-Limonene,NADPH:oxygen oxidoreductase (7-hydroxylating) | NADPH + O2 + H+ + Limonene → Perillyl alcohol + H2O + NADP | cytosol | 1.14.13.49 | ag:AAC25032 | -
Geranyl-Diphosphate Diphosphate-Lyase [Cyclizing, (-)-Endo-Fenchol-Forming] | H2O + Geranyldiphosphate ⇌ Fenchyl alcohol + PPi + H+ | cytosol | 4.2.3.10 | - | -

Subsystem: Monoterpenoid biosynthesis